Histidine metabolism in Rhizobium etli CFN 42
Subsystem of KBase model GCF_000092045.1, a genome-scale metabolic model of Rhizobium etli CFN 42. It holds 16 reactions and 30 genes.
The model file names no subsystems; reactions are grouped by the subsystem or pathway that their identifiers have in BiGG, VMH, KEGG or MetaCyc, so a group may be only a fragment of its pathway.

1. 5-Amino-2-oxopentanoate:2-oxoglutarate aminotransferase (rxn02320_c0), EC 2.6.1.9
   2-Oxoglutarate + L-histidinol-phosphate <=> L-Glutamate + imidazole acetol-phosphate  (cytosol)
   Genes: RHE_RS30550 and RHE_RS19480 and RHE_RS20505 and RHE_RS06810

2. N-Formyl-L-glutamate amidohydrolase (rxn00375_c0), EC 3.5.1.68
   H2O + N-Formyl-L-glutamate <=> L-Glutamate + Formate  (cytosol)
   Genes: RHE_RS24385 and RHE_RS29980 and RHE_RS18265

3. 1-(5-phospho-D-ribosyl)-ATP:diphosphate phospho-alpha-D-ribosyl-transferase (rxn00789_c0), EC 2.4.2.17
   ATP + PRPP => PPi + H+ + Phosphoribosyl-ATP  (cytosol)
   Genes: RHE_RS04145 or RHE_RS04140

4. Phosphoribosyl-ATP pyrophosphohydrolase (rxn02834_c0), EC 3.6.1.31
   H2O + Phosphoribosyl-ATP => PPi + 2 H+ + Phosphoribosyl-AMP  (cytosol)
   Genes: RHE_RS11260 and RHE_RS00210

5. 1-(5-phospho-D-ribosyl)-AMP 1,6-hydrolase (rxn02835_c0), EC 3.5.4.19
   H2O + Phosphoribosyl-AMP <=> phosphoribosylformiminoaicar-phosphate  (cytosol)
   Genes: RHE_RS11260 and RHE_RS00210

6. N-(5'-Phospho-D-ribosylformimino)-5-amino-1- (5''-phospho-D-ribosyl)-4-imidazolecarboxamide ketol-isomerase (rxn03175_c0), EC 5.3.1.16
   H+ + phosphoribosylformiminoaicar-phosphate <=> phosphoribulosylformimino-AICAR-phosphate  (cytosol)
   Genes: RHE_RS00220

7. Imidazole-glycerol-3-phosphate synthase (rxn03135_c0), EC 2.4.2.-, 4.1.3.-, 4.3.2.10
   L-Glutamine + phosphoribulosylformimino-AICAR-phosphate => L-Glutamate + 2 H+ + D-erythro-imidazol-glycerol-phosphate + AICAR  (cytosol)
   Genes: RHE_RS00215 and RHE_RS00235

8. D-erythro-1-(Imidazol-4-yl)glycerol 3-phosphate hydro-lyase (rxn02473_c0), EC 4.2.1.19
   D-erythro-imidazol-glycerol-phosphate => H2O + imidazole acetol-phosphate  (cytosol)
   Genes: RHE_RS00245

9. L-Histidinol-phosphate phosphohydrolase (rxn02160_c0), EC 3.1.3.15
   H2O + L-histidinol-phosphate => Phosphate + L-Histidinol  (cytosol)
   Genes: RHE_RS18255

10. L-Histidinol:NAD+ oxidoreductase (rxn02159_c0), EC 1.1.1.23
   NAD + L-Histidinol <=> NADH + H+ + L-Histidinal  (cytosol)
   Genes: RHE_RS02940

11. L-Histidinal:NAD+ oxidoreductase (rxn00863_c0), EC 1.1.1.23
   H2O + NAD + L-Histidinal => NADH + 2 H+ + L-Histidine  (cytosol)
   Genes: RHE_RS02940

12. L-histidine ammonia-lyase (urocanate-forming) (rxn00867_c0), EC 4.3.1.3
   L-Histidine => NH3 + Urocanate  (cytosol)
   Genes: RHE_RS24395 and RHE_RS24440

13. 4,5-Dihydro-4-oxo-5-imidazolepropanoate hydro-lyase (rxn02085_c0), EC 4.2.1.49
   H+ + 4-Imidazolone-5-propanoate <=> H2O + Urocanate  (cytosol)
   Genes: RHE_RS01755 and RHE_RS24380

14. 4-imidazolone-5-propanoate amidohydrolase (rxn01642_c0), EC 3.5.2.7
   H2O + H+ + 4-Imidazolone-5-propanoate => N-Formimino-L-glutamate  (cytosol)
   Genes: RHE_RS24400

15. N-Formimino-L-glutamate iminohydrolase (rxn01640_c0), EC 3.5.3.13
   H2O + N-Formimino-L-glutamate <=> NH3 + N-Formyl-L-glutamate  (cytosol)
   Genes: RHE_RS24405

16. Imidazole acetaldehyde:NAD+ oxidoreductase (rxn02853_c0), EC 1.2.1.3
   H2O + NAD + Imidazole acetaldehyde => NADH + 2 H+ + 4-Imidazoleacetate  (cytosol)
   Genes: RHE_RS22980 and RHE_RS28500 and RHE_RS19035 and RHE_RS27450 and RHE_RS28300 and RHE_RS28190 and RHE_RS14750